Gut microbiome atlas model msp_0697: Drug metabolism - cytochrome P450
Organism: Clostridium sp. CAG:221 (metagenomic species pangenome msp_0697)
4 reactions.
The model file names no subsystems; reactions are grouped by the subsystem or pathway that their identifiers have in BiGG, VMH, KEGG or MetaCyc, so a group may be only a fragment of its pathway.

- UDPglucuronate + Codeine <=> UDP + Codeine-6-glucuronide in the cytosol. rxn11789 (EC 2.4.1.17), no gene assigned.
- UDPglucuronate + Morphine <=> UDP + Morphine-3-glucuronide in the cytosol. rxn11790 (EC 2.4.1.17), no gene assigned.
- UDPglucuronate + Morphine <=> UDP + Morphine-6-glucuronide in the cytosol. rxn11791 (EC 2.4.1.17), no gene assigned.
- GSH + Aldophosphamide <=> H2O + 4-Glutathionyl cyclophosphamide in the cytosol. aldophosphamide:glutathione R-transferase (EC 2.5.1.18), no gene assigned.